AGORA2 Haemophilus influenzae F3031: Pyrimidine catabolism
Organism: Haemophilus influenzae F3031
12 reactions and 7 genes.
Reactions are grouped by the subsystem they have in other AGORA2 strains.

reaction | equation | compartment | EC | gene rule | PMID
Cytosine Deaminase | cytosine + H2O + H+ → Ammonium + uracil | cytoplasm | 3.5.4.1 | HIBPF_RS06990 | -
Pyrimidine-Nucleoside Phosphorylase (Uracil) | phosphate + Uridine ⇌ alpha-D-Ribose 1-phosphate + uracil | cytoplasm | 2.4.2.2, 2.4.2.3 | HIBPF_RS01125 | -
DUTP Diphosphatase | dUTP + H2O → dUMP + H+ + Diphosphate | cytoplasm | 3.6.1.-, 3.6.1.23, 3.6.1.9 | HIBPF_RS06440 | -
5-Nucleotidase (dUMP) | dUMP + H2O → Deoxyuridine + phosphate | cytoplasm | 3.1.3.5, 3.1.3.89 | HIBPF_RS09770 or HIBPF_RS08135 | -
5-Methylcytosine aminohydrolase | 5-Methylcytosine + H2O + H+ → Ammonium + Thymine | cytoplasm | 3.5.4.1 | HIBPF_RS06990 | -
5-Nucleotidase (dCMP) | dCMP + H2O → Deoxycytidine + phosphate | cytoplasm | 3.1.3.5, 3.1.3.89 | HIBPF_RS09770 | -
Deoxycytidine Deaminase | Deoxycytidine + H2O + H+ → Deoxyuridine + Ammonium | cytoplasm | 3.5.4.5 | HIBPF_RS03330 | -
5-Nucleotidase (CMP) | CMP + H2O → Cytidine + phosphate | cytoplasm | 3.1.3.5, 3.1.3.91 | HIBPF_RS09770 | -
Cytidine Deaminase | Cytidine + H2O + H+ → Ammonium + Uridine | cytoplasm | 3.5.4.5 | HIBPF_RS03330 | -
5-Nucleotidase (dTMP) | dTMP + H2O → phosphate + Thymidine | cytoplasm | 3.1.3.35, 3.1.3.5, 3.1.3.89 | HIBPF_RS09770 | -
P1,P4-Bis(5-nucleosyl)-tetraphosphate nucleotidohydrolase | H2O + P1,P4-Bis(5-uridyl) tetraphosphate; UppppU ⇌ 2 H+ + UMP + UTP | cytoplasm | 3.6.1.17 | HIBPF_RS06215 | -
5-Nucleotidase (UMP) | H2O + UMP → phosphate + Uridine | cytoplasm | 3.1.3.5 | HIBPF_RS09770 | -

Genes: HIBPF_RS06990, HIBPF_RS03330, HIBPF_RS06440, HIBPF_RS09770, HIBPF_RS08135, HIBPF_RS01125, HIBPF_RS06215